KBase model GCF_000185965.1: Cofactor and Prosthetic Group Biosynthesis
Organism: Pseudoxanthomonas suwonensis 11-1
4 reactions and 5 genes.
The model file names no subsystems; reactions are grouped by the subsystem or pathway that their identifiers have in BiGG, VMH, KEGG or MetaCyc, so a group may be only a fragment of its pathway.

reaction | equation | compartment | EC | gene rule | PMID
rxn08180_c0: Biotin synthase | S-Adenosyl-L-methionine + S + Dethiobiotin => L-Methionine + H+ + BIOT + 5'-Deoxyadenosine | cytosol | 2.8.1.6 | PSESU_RS14930 | -
rxn05293_c0: 2C-methyl-D-erythritol 2,4 cyclodiphosphate dehydratase | NADH + H+ + 2-C-methyl-D-erythritol2-4-cyclodiphosphate => H2O + NAD + 1-Hydroxy-2-methyl-2-butenyl 4-diphosphate | cytosol | - | PSESU_RS06795 | -
rxn09310_c0: thiazole phosphate synthesis | ATP + L-Tyrosine + L-Cysteine + 1-deoxy-D-xylulose5-phosphate => H2O + CO2 + PPi + AMP + L-Alanine + 2 H+ + 4-Methyl-5--2-phosphoethyl-thiazole + 4-Hydroxy-benzylalcohol | cytosol | - | PSESU_RS02400 and PSESU_RS02405 and PSESU_RS07090 | -
rxn10094_c0: S-adenosylmethione:2-demethylmenaquinone methyltransferase | S-Adenosyl-L-methionine + 2-Demethylmenaquinone 8 => S-Adenosyl-homocysteine + H+ + Menaquinone 8 | cytosol | - | - | -

Genes: PSESU_RS14930, PSESU_RS06795, PSESU_RS02400, PSESU_RS02405, PSESU_RS07090